Plant polysaccharide degradation in Bacillus cereus HuB2 9
Subsystem of AGORA2 Bacillus cereus HuB2 9, a genome-scale metabolic model of Bacillus cereus HuB2 9, version 2.01. It holds 5 reactions and 4 genes.

reaction | equation | compartment | EC | gene rule | PMID
UDP-apiose:apigenin 7-O-beta-D-glucoside 2-O-beta-D-apiofuranosyltransferase | Apigenin 7-O-beta-D-glucoside + UDP-apiose <-> Apigenin 7-O-[beta-D-apiosyl-(1->2)-beta-D-glucoside] + proton + UDP | cytosol | - | IGI_RS05570 | -
Beta-2-1 fructan degradation, extracellular | 2 Water + Kestose (2 fru, 1 glc inulin-type fructo-oligosaccharide) -> 2 D-Fructose + D-glucose | extracellular space | 3.2.1.65 | - | -
Beta-2-1 fructan degradation, extracellular | 4 Water + Kestopentaose (4 fru, 1 glc inulin-type fructo-oligosaccharide) -> 4 D-Fructose + D-glucose | extracellular space | 3.2.1.65 | - | -
Beta-2-1 fructan degradation, extracellular | 3 Water + Kestotetraose (3 fru, 1 glc inulin-type fructo-oligosaccharide) -> 3 D-Fructose + D-glucose | extracellular space | 3.2.1.65 | - | -
sucrose hydrolyzing enzyme | Water + Sucrose -> D-Fructose + D-glucose | cytosol | 3.2.1.26 | WP_000415210.1 or WP_001044715.1 or IGI_RS07580 | -